iIS312 (BioModels MODEL2408050002): Exchange and demand reactions
Organism: an unnamed organism
45 reactions.

Boundary reactions, extracellular space, both ways: H2O; CO2; Ammonium; O2; L-Glutamine; L-Arginine; Urea; L-Phenylalanine; L-Isoleucine; L-Histidine; L-Valine; L-Leucine; L-Lysine; D-Alanine; Ergosterol; L-Serine; Uracil; L-Methionine; L-Cysteine; L-Asparagine; Choline; Citrate; Reduced glutathione; Hydrogen sulfide; Nicotinate; Nicotinamide; Myo-Inositol; Ammonia; Guanine; Deoxyribose; Thymine; Hypoxanthine.

Boundary reactions, extracellular space, enters the system: L-Proline; L-Glutamate; L-Threonine; B DASH D DASH glucose c; A DASH D DASH glucose c; L-Aspartate; Phosphate.

Boundary reactions, extracellular space, leaves the system: Glycerol; Glycine; H+; L-Alanine; Succinate; Acetate.